One subsystem of AGORA 1.03 Achromobacter xylosoxidans A8, a genome-scale metabolic model of Achromobacter xylosoxidans A8: 21 reactions and 46 genes.

reaction | equation | compartment | EC | gene rule | PMID
Aconitase | Citrate <-> Isocitrate | cytosol | 4.2.1.3 | 762376.5.peg.4431 or 762376.5.peg.4446 or 762376.5.peg.5326 or 762376.5.peg.6021 | -
aconitase (half-reaction B, Isocitrate hydro-lyase) | cis-Aconitate + Water <-> Isocitrate | cytosol | 4.2.1.3 | ((g.3268.peg.3607)) or ((g.3268.peg.3096) and (g.3268.peg.4344 or g.3268.peg.3096 or g.3268.peg.5338)) | -
Isocitrate Dehydrogenase (NADP) | Isocitrate + Nicotinamide adenine dinucleotide phosphate -> 2-Oxoglutarate + carbon dioxide + Nicotinamide adenine dinucleotide phosphate - reduced | cytosol | - | 762376.5.peg.1182 or 762376.5.peg.3097 | -
2-oxoglutarate dehydrogenase | 2-Oxoglutarate + proton + Thiamine diphosphate -> 3-Carboxy-1-hydroxypropyl-ThPP + carbon dioxide | cytosol | - | g.3268.peg.749 | -
3-Carboxy-1-hydroxypropyl-ThPP:lipoamide | 3-Carboxy-1-hydroxypropyl-ThPP + lipoamide <-> S-Succinyldihydrolipoamide + Thiamine diphosphate | cytosol | - | g.3268.peg.749 | -
Isocitrate lyase | Isocitrate -> glyoxylate + Succinate | cytosol | 4.1.3.1 | 762376.5.peg.4383 | -
succinate dehydrogenase | Flavin adenine dinucleotide oxidized + Succinate <-> Flavin adenine dinucleotide reduced + Fumarate | cytosol | 1.3.5.1 | ((g.3268.peg.262 or g.3268.peg.97)) or ((g.3268.peg.229)) or ((g.3268.peg.486 or g.3268.peg.663) and (g.3268.peg.380 or g.3268.peg.972)) or ((g.3268.peg.1754)) | -
fumarate reductase | Fumarate + Menaquinol 8 -> Menaquinone 8 + Succinate | cytosol | - | (762376.5.peg.1140 and 762376.5.peg.1142 and 762376.5.peg.1143) or (762376.5.peg.1625 and 762376.5.peg.1626 and 762376.5.peg.1627 and 762376.5.peg.1628) | -
succinate dehydrogenase (irreversible) (menaquinone8) | Menaquinone 8 + Succinate -> Fumarate + Menaquinol 8 | cytosol | - | (762376.5.peg.1140 and 762376.5.peg.1142 and 762376.5.peg.1143) or (762376.5.peg.1625 and 762376.5.peg.1626 and 762376.5.peg.1627 and 762376.5.peg.1628) | -
fumarate reductase | 2-Demethylmenaquinol 8 + Fumarate -> 2-Demethylmenaquinone 8 + Succinate | cytosol | 1.3.99.1 | (762376.5.peg.1140 and 762376.5.peg.1142 and 762376.5.peg.1143) or (762376.5.peg.1625 and 762376.5.peg.1626 and 762376.5.peg.1627 and 762376.5.peg.1628) | -
succinate dehydrogenase (irreversible) | Ubiquinone-8 + Succinate -> Fumarate + Ubiquinol-8 | cytosol | - | (762376.5.peg.1140 and 762376.5.peg.1142 and 762376.5.peg.1143) or (762376.5.peg.1625 and 762376.5.peg.1626 and 762376.5.peg.1627 and 762376.5.peg.1628) | -
fumarate reductase | Fumarate + Ubiquinol-8 -> Ubiquinone-8 + Succinate | cytosol | - | - | -
succinyl-CoA synthetase (ADP-forming) | ATP + Coenzyme A + Succinate <-> ADP + hydrogenphosphate + Succinyl-CoA | cytosol | 6.2.1.5 | 762376.5.peg.1873 or 762376.5.peg.1874 | -
succinyl-CoA:enzyme N6-(dihydrolipoyl)lysine S-succinyltransferase, irreversible | dihydrolipoamide + Succinyl-CoA -> S-Succinyldihydrolipoamide + Coenzyme A | cytosol | - | g.3268.peg.858 | -
Fumarase | Fumarate + Water <-> (S)-malate(2-) | cytosol | 4.2.1.2 | 762376.5.peg.1144 or 762376.5.peg.1145 or 762376.5.peg.2649 or 762376.5.peg.884 or 762376.5.peg.913 | -
Malate Dehydrogenase | (S)-malate(2-) + Nicotinamide adenine dinucleotide <-> proton + Nicotinamide adenine dinucleotide - reduced + Oxaloacetate | cytosol | 1.1.1.299, 1.1.1.37 | 762376.5.peg.1623 or 762376.5.peg.3906 or 762376.5.peg.4166 | -
ITP oxaloacetate carboxy lyase adding ITP phosphoenolpyruvate forming, irreversible | ITP(3-) + Oxaloacetate -> carbon dioxide + IDP(3-) + Phosphoenolpyruvate | cytosol | - | g.3268.peg.3470 | -
Oxaloacetate synthase, reversible | Citrate + Coenzyme A + proton <-> Acetyl-CoA + Water + Oxaloacetate | cytosol | - | 762376.5.peg.1630 or 762376.5.peg.262 or 762376.5.peg.4942 or 762376.5.peg.5473 | -
aconitase (half-reaction A, Citrate hydro-lyase) | Citrate <-> cis-Aconitate + Water | cytosol | 4.2.1.3 | ((g.3268.peg.3607)) or ((g.3268.peg.5338 or g.3268.peg.3096 or g.3268.peg.4344) and (g.3268.peg.3096)) | -
Citrate Lyase | Citrate -> acetate + Oxaloacetate | cytosol | 4.1.3.6 | g.3268.peg.4794 or g.3268.peg.6626 or g.3268.peg.2149 | -
succinate dehyrdogenase | Flavin adenine dinucleotide reduced + Ubiquinone-8 <-> Flavin adenine dinucleotide oxidized + Ubiquinol-8 | cytosol | - | ((g.3268.peg.380 or g.3268.peg.972) and (g.3268.peg.663 or g.3268.peg.486)) or ((g.3268.peg.262 or g.3268.peg.97)) or ((g.3268.peg.229)) | -

Subsystem: Citric acid cycle